Transport, periplasmatic in Acinetobacter calcoaceticus ANC 3680 (part 1 of 2)
Subsystem of AGORA2 Acinetobacter calcoaceticus ANC 3680, a genome-scale metabolic model of Acinetobacter calcoaceticus ANC 3680, version 2.01. It holds 312 reactions.

- 2-Hydroxyphenylacetate [extracellular space] ⇌ 2-Hydroxyphenylacetate [periplasm]. 2-Hydroxyphenylacetate diffusion extracellular to periplasm, no gene assigned.
- 2-Hydroxyphenylacetate [periplasm] + H+ [periplasm] ⇌ 2-Hydroxyphenylacetate [cytosol] + H+ [cytosol]. 2-Hydroxyphenylacetate transport in via proton symport reversible, periplasmatic, no gene assigned.
- 4-Aminobutanoate [extracellular space] ⇌ 4-Aminobutanoate [periplasm]. 4-Aminobutanoate diffusion extracellular to periplasm, no gene assigned.
- 4-Aminobutanoate [periplasm] + H+ [periplasm] ⇌ 4-Aminobutanoate [cytosol] + H+ [cytosol]. Transport of 4-Aminobutyrate  via Proton Symport, Reversible, periplasmatic, no gene assigned.
- (4-hydroxyphenyl)acetaldehyde [extracellular space] ⇌ (4-hydroxyphenyl)acetaldehyde [periplasm]. (4-hydroxyphenyl)acetaldehyde diffusion extracellular to periplasm, no gene assigned.
- (4-hydroxyphenyl)acetaldehyde [periplasm] + H+ [periplasm] ⇌ (4-hydroxyphenyl)acetaldehyde [cytosol] + H+ [cytosol]. (4-hydroxyphenyl)acetaldehyde transport in via proton symport reversible, periplasmatic, no gene assigned.
- 4-hydroxyphenylacetate [extracellular space] ⇌ 4-hydroxyphenylacetate [periplasm]. 4-hydroxyphenylacetate diffusion extracellular to periplasm, no gene assigned.
- 4-hydroxyphenylacetate [periplasm] + H+ [periplasm] ⇌ 4-hydroxyphenylacetate [cytosol] + H+ [cytosol]. hydroxyphenylacetate transport in via proton symporter, periplasmatic, no gene assigned.
- 7-Aminoclonazepam [extracellular space] ⇌ 7-Aminoclonazepam [periplasm]. 7-Aminoclonazepam diffusion extracellular to periplasm, no gene assigned.
- 7-Aminoclonazepam [periplasm] ⇌ 7-Aminoclonazepam [cytosol]. 7-Aminoclonazepam transport, reversible, hypothetical reaction, periplasmatic, no gene assigned.
- Acetoacetate [extracellular space] ⇌ Acetoacetate [periplasm]. acetoacetate diffusion extracellular to periplasm, no gene assigned.
- Acetoacetate [periplasm] + H+ [periplasm] ⇌ Acetoacetate [cytosol] + H+ [cytosol]. Acetoacetate Transport via Proton Symport, periplasmatic, no gene assigned.
- N-acetyl-D-glucosamine [extracellular space] ⇌ N-acetyl-D-glucosamine [periplasm]. N-acetyl-D-glucosamine diffusion extracellular to periplasm, no gene assigned.
- N-acetyl-D-glucosamine [periplasm] + Phosphoenolpyruvate [cytosol] → N-acetyl-D-glucosamine 6-phosphate(2-) [cytosol] + Pyruvate [cytosol]. N-Acetyl-D-glucosamine transport via PEP:Pyr PTS, periplasmatic, no gene assigned.
- Acetate [extracellular space] ⇌ Acetate [periplasm]. acetate diffusion extracellular to periplasm, no gene assigned.
- Acetate [periplasm] ⇌ Acetate [cytosol]. acetate transporter, periplasmatic, no gene assigned.
- Adenine [extracellular space] ⇌ Adenine [periplasm]. Adenine diffusion extracellular to periplasm, no gene assigned.
- Adenosylcobalamin [extracellular space] ⇌ Adenosylcobalamin [periplasm]. Adenosylcobalamin diffusion extracellular to periplasm, no gene assigned.
- Adenosylcobalamin [periplasm] + ATP [cytosol] + H2O [cytosol] → Adenosylcobalamin [cytosol] + ADP [cytosol] + H+ [cytosol] + phosphate [cytosol]. Adenosylcobalamin transport via ABC system, periplasmatic, no gene assigned.
- 2-Oxoglutarate [extracellular space] ⇌ 2-Oxoglutarate [periplasm]. 2-Oxoglutarate diffusion extracellular to periplasm, no gene assigned.
- 2-Oxoglutarate [periplasm] + H+ [periplasm] ⇌ 2-Oxoglutarate [cytosol] + H+ [cytosol]. 2-oxoglutarate reversible transport via symport, periplasmatic, no gene assigned.
- L-alanyl-L-aspartate [extracellular space] ⇌ L-alanyl-L-aspartate [periplasm]. L-alanyl-L-aspartate diffusion extracellular to periplasm, no gene assigned.
- L-alanyl-L-aspartate [periplasm] + ATP [cytosol] + H2O [cytosol] → ADP [cytosol] + L-alanyl-L-aspartate [cytosol] + H+ [cytosol] + phosphate [cytosol]. L-alanyl-L-aspartate transport via ABC system, periplasmatic, no gene assigned.
- L-alanyl-L-glutamine [extracellular space] ⇌ L-alanyl-L-glutamine [periplasm]. L-alanyl-L-glutamine diffusion extracellular to periplasm, no gene assigned.
- L-alanyl-L-glutamine [periplasm] + ATP [cytosol] + H2O [cytosol] → ADP [cytosol] + L-alanyl-L-glutamine [cytosol] + H+ [cytosol] + phosphate [cytosol]. L-alanyl-L-glutamine transport via ABC system, periplasmatic, no gene assigned.
- L-alanyl-L-glutamate [extracellular space] ⇌ L-alanyl-L-glutamate [periplasm]. L-alanyl-L-glutamate diffusion extracellular to periplasm, no gene assigned.
- L-alanyl-L-glutamate [periplasm] + ATP [cytosol] + H2O [cytosol] → ADP [cytosol] + L-alanyl-L-glutamate [cytosol] + H+ [cytosol] + phosphate [cytosol]. L-alanyl-L-glutamate transport via ABC system, periplasmatic, no gene assigned.
- L-alanylglycine [extracellular space] ⇌ L-alanylglycine [periplasm]. L-alanylglycine diffusion extracellular to periplasm, no gene assigned.
- L-alanylglycine [periplasm] + ATP [cytosol] + H2O [cytosol] → ADP [cytosol] + L-alanylglycine [cytosol] + H+ [cytosol] + phosphate [cytosol]. L-alanylglycine transport via ABC system, periplasmatic, no gene assigned.
- L-alanyl-L-histidine [extracellular space] ⇌ L-alanyl-L-histidine [periplasm]. L-alanyl-L-histidine diffusion extracellular to periplasm, no gene assigned.
- L-alanyl-L-histidine [periplasm] + ATP [cytosol] + H2O [cytosol] → ADP [cytosol] + L-alanyl-L-histidine [cytosol] + H+ [cytosol] + phosphate [cytosol]. L-alanyl-L-histidine transport via ABC system, periplasmatic, no gene assigned.
- L-alanyl-L-leucine [extracellular space] ⇌ L-alanyl-L-leucine [periplasm]. L-alanyl-L-leucine diffusion extracellular to periplasm, no gene assigned.
- L-alanyl-L-leucine [periplasm] + ATP [cytosol] + H2O [cytosol] → ADP [cytosol] + L-alanyl-L-leucine [cytosol] + H+ [cytosol] + phosphate [cytosol]. L-alanyl-L-leucine transport via ABC system, periplasmatic, no gene assigned.
- L-alanyl-L-threonine [extracellular space] ⇌ L-alanyl-L-threonine [periplasm]. L-alanyl-L-threonine diffusion extracellular to periplasm, no gene assigned.
- L-alanyl-L-threonine [periplasm] + ATP [cytosol] + H2O [cytosol] → ADP [cytosol] + L-alanyl-L-threonine [cytosol] + H+ [cytosol] + phosphate [cytosol]. L-alanyl-L-threonine transport via ABC system, periplasmatic, no gene assigned.
- D-alanine [extracellular space] ⇌ D-alanine [periplasm]. D-alanine diffusion extracellular to periplasm, no gene assigned.
- D-alanine [periplasm] + H+ [periplasm] ⇌ D-alanine [cytosol] + H+ [cytosol]. D-Alanine Transport via Proton Symport, periplasmatic, no gene assigned.
- L-alanine [extracellular space] ⇌ L-alanine [periplasm]. L-alanine diffusion extracellular to periplasm, no gene assigned.
- L-alanine [periplasm] ⇌ L-alanine [cytosol]. Transport of Alanine via Pat4, periplasmatic, no gene assigned.
- L-alanine [periplasm] + H+ [periplasm] → L-alanine [cytosol] + H+ [cytosol]. L-alanine transport in via proton symport, periplasmatic, no gene assigned.
- L-alanine [periplasm] + Sodium [periplasm] → L-alanine [cytosol] + Sodium [cytosol]. Alanine-Sodium Symporter, periplasmatic, no gene assigned.
- Allantoin [extracellular space] ⇌ Allantoin [periplasm]. Allantoin diffusion extracellular to periplasm, no gene assigned.
- Allantoin [periplasm] + H+ [periplasm] ⇌ Allantoin [cytosol] + H+ [cytosol]. Allatoin transport in via proton symport, periplasmatic, no gene assigned.
- 7-Amino Nitrozepam [extracellular space] ⇌ 7-Amino Nitrozepam [periplasm]. 7-Amino Nitrozepam diffusion extracellular to periplasm, no gene assigned.
- 7-Amino Nitrozepam [periplasm] ⇌ 7-Amino Nitrozepam [cytosol]. 7-Amino Nitrozepam transport, reversible, hypothetical reaction, periplasmatic, no gene assigned.
- Arbutin [extracellular space] ⇌ Arbutin [periplasm]. Arbutin diffusion extracellular to periplasm, no gene assigned.
- Arbutin [periplasm] + Phosphoenolpyruvate [cytosol] → Arbutin 6-phosphate [cytosol] + Pyruvate [cytosol]. arbutin transport via PEP:Pyr PTS, periplasmatic, no gene assigned.
- L-arginine [extracellular space] ⇌ L-arginine [periplasm]. L-arginine diffusion extracellular to periplasm, no gene assigned.
- L-arginine [periplasm] + H+ [periplasm] → L-arginine [cytosol] + H+ [cytosol]. L arginine transport in via proton symport, periplasmatic, no gene assigned.
- L-arginine [periplasm] + Ornithine [cytosol] ⇌ L-arginine [cytosol] + Ornithine [periplasm]. Y+Lat2 Utilized Transport, periplasmatic, no gene assigned.
- ATP [cytosol] + H2O [cytosol] + Ornithine [periplasm] → ADP [cytosol] + H+ [cytosol] + Ornithine [cytosol] + phosphate [cytosol]. ornithine transport via ABC system, periplasmatic (EC 3.6.3.21), no gene assigned.
- H+ [periplasm] + Ornithine [periplasm] ⇌ H+ [cytosol] + Ornithine [cytosol]. orntithine reversible transport in via proton symport, periplasmatic, no gene assigned.
- Ornithine [extracellular space] ⇌ Ornithine [periplasm]. Ornithine diffusion extracellular to periplasm, no gene assigned.
- L-aspartate [extracellular space] ⇌ L-aspartate [periplasm]. L-aspartate diffusion extracellular to periplasm, no gene assigned.
- L-aspartate [periplasm] + ATP [cytosol] + H2O [cytosol] → ADP [cytosol] + L-aspartate [cytosol] + H+ [cytosol] + phosphate [cytosol]. L-aspartate transport via ABC system, periplasmatic (EC 3.6.3.21), no gene assigned.
- L-aspartate [periplasm] + H+ [periplasm] ⇌ L-aspartate [cytosol] + H+ [cytosol]. L-aspartate reversible transport via proton symport, periplasmatic, no gene assigned.
- L-aspartate [periplasm] + 2 H+ [periplasm] → L-aspartate [cytosol] + 2 H+ [cytosol]. Aspartate transport via proton symport (2 H) irreversible, periplasmatic, no gene assigned.
- (R)-3-hydroxybutyrate [extracellular space] ⇌ (R)-3-hydroxybutyrate [periplasm]. (R)-3-hydroxybutyrate diffusion extracellular to periplasm, no gene assigned.
- (R)-3-hydroxybutyrate [periplasm] ⇌ (R)-3-hydroxybutyrate [cytosol]. Transport of (R)-3-hydroxybutanoate [extraorganism-cytosol](passive), periplasmatic, no gene assigned.
- butanesulfonate [extracellular space] ⇌ butanesulfonate [periplasm]. butanesulfonate diffusion extracellular to periplasm, no gene assigned.
- ATP [cytosol] + butanesulfonate [periplasm] + H2O [cytosol] → ADP [cytosol] + butanesulfonate [cytosol] + H+ [cytosol] + phosphate [cytosol]. butanesulfonate transport via ABC system, periplasmatic, no gene assigned.
- Butyrate [extracellular space] ⇌ Butyrate [periplasm]. butyrate diffusion extracellular to periplasm, no gene assigned.
- Butyrate [periplasm] + H+ [periplasm] ⇌ Butyrate [cytosol] + H+ [cytosol]. Butyrate Transport via Proton Symport, Reversible, periplasmatic, no gene assigned.
- calcium(2+) [extracellular space] ⇌ calcium(2+) [periplasm]. calcium(2+) diffusion extracellular to periplasm (EC 3.6.3.8), no gene assigned.
- calcium(2+) [periplasm] + H+ [cytosol] → calcium(2+) [cytosol] + H+ [periplasm]. Calcium transport via proton antiport, irreversible, periplasmatic, no gene assigned.
- Cob(I)alamin [extracellular space] ⇌ Cob(I)alamin [periplasm]. Cob(I)alamin diffusion extracellular to periplasm, no gene assigned.
- ATP [cytosol] + Cob(I)alamin [periplasm] + H2O [cytosol] → ADP [cytosol] + Cob(I)alamin [cytosol] + H+ [cytosol] + phosphate [cytosol]. Cob(1)alamin transport via ABC system, periplasmatic (EC 3.6.3.33), no gene assigned.
- Cob(II)alamin [extracellular space] ⇌ Cob(II)alamin [periplasm]. Cob(II)alamin diffusion extracellular to periplasm, no gene assigned.
- ATP [cytosol] + Cob(II)alamin [periplasm] + H2O [cytosol] → ADP [cytosol] + Cob(II)alamin [cytosol] + H+ [cytosol] + phosphate [cytosol]. Cob(II)alamin transport via ABC system, periplasmatic, no gene assigned.
- ATP [cytosol] + Cadmium [cytosol] + H2O [cytosol] → ADP [cytosol] + Cadmium [periplasm] + H+ [cytosol] + phosphate [cytosol]. cadmium transport out via ABC system, periplasmatic, no gene assigned.
- Cadmium [cytosol] + H+ [periplasm] + potassium [periplasm] ⇌ Cadmium [periplasm] + H+ [cytosol] + potassium [cytosol]. cadmium transport out via antiport, reversible, periplasmatic, no gene assigned.
- Cadmium [extracellular space] ⇌ Cadmium [periplasm]. Cadmium diffusion extracellular to periplasm, no gene assigned.
- potassium [periplasm] ⇌ potassium [cytosol]. potassium transport via uniport reversible (facilitated diffusion), periplasmatic, no gene assigned.
- H+ [periplasm] + potassium [cytosol] → H+ [cytosol] + potassium [periplasm]. potassium proton antiporter irreversible, periplasmatic, no gene assigned.
- potassium [extracellular space] ⇌ potassium [periplasm]. potassium diffusion extracellular to periplasm, no gene assigned.
- H+ [periplasm] + potassium [periplasm] + Zinc [cytosol] ⇌ H+ [cytosol] + potassium [cytosol] + Zinc [periplasm]. ZN2t4, periplasmatic, no gene assigned.
- Zinc [extracellular space] ⇌ Zinc [periplasm]. Zinc diffusion extracellular to periplasm, no gene assigned.
- ATP [cytosol] + H2O [cytosol] + Zinc [periplasm] → ADP [cytosol] + H+ [cytosol] + phosphate [cytosol] + Zinc [cytosol]. zinc transport via ABC system, periplasmatic (EC 3.6.3.5), no gene assigned.
- L-cysteinylglycine [extracellular space] ⇌ L-cysteinylglycine [periplasm]. L-cysteinylglycine diffusion extracellular to periplasm, no gene assigned.
- ATP [cytosol] + L-cysteinylglycine [periplasm] + H2O [cytosol] → ADP [cytosol] + L-cysteinylglycine [cytosol] + H+ [cytosol] + phosphate [cytosol]. L-cysteinylglycine transport via ABC system, periplasmatic, no gene assigned.
- Chloramphenicol [extracellular space] ⇌ Chloramphenicol [periplasm]. Chloramphenicol diffusion extracellular to periplasm, no gene assigned.
- Chloramphenicol [periplasm] ⇌ Chloramphenicol [cytosol]. Chloramphenicol transport, reversible, hypothetical reaction, periplasmatic, no gene assigned.
- Choline [extracellular space] ⇌ Choline [periplasm]. Choline diffusion extracellular to periplasm, no gene assigned.
- Choline [periplasm] + H+ [periplasm] ⇌ Choline [cytosol] + H+ [cytosol]. choline transport via proton symport, reversible, periplasmatic, no gene assigned.
- Citrate [extracellular space] ⇌ Citrate [periplasm]. Citrate diffusion extracellular to periplasm, no gene assigned.
- ATP [cytosol] + 2 Citrate [periplasm] + Fe3+ [periplasm] + H2O [cytosol] → ADP [cytosol] + 2 Citrate [cytosol] + Fe3+ [cytosol] + H+ [cytosol] + phosphate [cytosol]. iron (III) dicitrate transport via ABC system, periplasmatic, no gene assigned.
- Chloride [extracellular space] ⇌ Chloride [periplasm]. Chloride diffusion extracellular to periplasm, no gene assigned.
- Chloride [periplasm] ⇌ Chloride [cytosol]. Major Facilitator(MFS) TCDB:2.A.1.14.6, periplasmatic, no gene assigned.
- CO2 [extracellular space] ⇌ CO2 [periplasm]. carbon dioxide diffusion extracellular to periplasm, no gene assigned.
- CO2 [periplasm] ⇌ CO2 [cytosol]. CO2 Transporter via Diffusion, periplasmatic, no gene assigned.
- Co2+ [extracellular space] ⇌ Co2+ [periplasm]. Co2+ diffusion extracellular to periplasm, no gene assigned.
- Co2+ [cytosol] ⇌ Co2+ [periplasm]. cobalt transport in/out via permease (no H+), periplasmatic, no gene assigned.
- cytosine [extracellular space] ⇌ cytosine [periplasm]. cytosine diffusion extracellular to periplasm, no gene assigned.
- cytosine [periplasm] + H+ [periplasm] → cytosine [cytosol] + H+ [cytosol]. cytosine transport in via proton symport, periplasmatic, no gene assigned.
- Cu2+ [extracellular space] ⇌ Cu2+ [periplasm]. Cu2+ diffusion extracellular to periplasm, no gene assigned.
- ATP [cytosol] + Cu2+ [periplasm] + H2O [cytosol] → ADP [cytosol] + Cu2+ [cytosol] + H+ [cytosol] + phosphate [cytosol]. Copper transport via ABC system, periplasmatic, no gene assigned.
- ATP [cytosol] + Cu2+ [cytosol] + H2O [cytosol] → ADP [cytosol] + Cu2+ [periplasm] + H+ [cytosol] + phosphate [cytosol]. Copper export via ATPase, periplasmatic, no gene assigned.
- Cyanate [extracellular space] ⇌ Cyanate [periplasm]. Cyanate diffusion extracellular to periplasm, no gene assigned.
- Cyanate [periplasm] + H+ [periplasm] → Cyanate [cytosol] + H+ [cytosol]. Cyanate transport via proton symport, periplasmatic, no gene assigned.
- Clonazepam [extracellular space] ⇌ Clonazepam [periplasm]. Clonazepam diffusion extracellular to periplasm, no gene assigned.
- Clonazepam [periplasm] ⇌ Clonazepam [cytosol]. Clonazepam transport, reversible, hypothetical reaction, periplasmatic, no gene assigned.
- Ethanolamine [extracellular space] ⇌ Ethanolamine [periplasm]. etha[c] diffusion extracellular to periplasm, no gene assigned.
- Ethanolamine [periplasm] + H+ [periplasm] → Ethanolamine [cytosol] + H+ [cytosol]. Ethanolamine transport in via proton symport, periplasmatic, no gene assigned.
- ethanesulfonate [extracellular space] ⇌ ethanesulfonate [periplasm]. ethanesulfonate diffusion extracellular to periplasm, no gene assigned.
- ATP [cytosol] + ethanesulfonate [periplasm] + H2O [cytosol] → ADP [cytosol] + ethanesulfonate [cytosol] + H+ [cytosol] + phosphate [cytosol]. ethanesulfonate transport via ABC system, periplasmatic, no gene assigned.
- Fe2+ [extracellular space] ⇌ Fe2+ [periplasm]. Fe2+ diffusion extracellular to periplasm, no gene assigned.
- ATP [cytosol] + Fe2+ [periplasm] + H2O [cytosol] → ADP [cytosol] + Fe2+ [cytosol] + H+ [cytosol] + phosphate [cytosol]. iron (II) transport via ABC system, periplasmatic, no gene assigned.
- Fe3+ [extracellular space] ⇌ Fe3+ [periplasm]. Fe3+ diffusion extracellular to periplasm, no gene assigned.
- ATP [cytosol] + Fe3+ [periplasm] + H2O [cytosol] → ADP [cytosol] + Fe3+ [cytosol] + H+ [cytosol] + phosphate [cytosol]. iron (III) transport via ABC system, periplasmatic (EC 3.6.3.30), no gene assigned.
- D-Fructose [extracellular space] ⇌ D-Fructose [periplasm]. D-Fructose diffusion extracellular to periplasm, no gene assigned.
- D-Fructose [periplasm] + Phosphoenolpyruvate [cytosol] → D-Fructose 1-phosphate [cytosol] + Pyruvate [cytosol]. D-fructose transport via PEP:Pyr PTS, periplasmatic, no gene assigned.
- Fumarate [extracellular space] ⇌ Fumarate [periplasm]. Fumarate diffusion extracellular to periplasm, no gene assigned.
- Fumarate [periplasm] + 2 H+ [periplasm] → Fumarate [cytosol] + 2 H+ [cytosol]. Fumarate transport via proton symport (2 H), periplasmatic, no gene assigned.
- Fumarate [cytosol] ⇌ Fumarate [periplasm]. Fumarate transport via diffusion, periplasmatic, no gene assigned.
- D-Galactonate [extracellular space] ⇌ D-Galactonate [periplasm]. D-Galactonate diffusion extracellular to periplasm, no gene assigned.
- D-Galactonate [periplasm] + H+ [periplasm] ⇌ D-Galactonate [cytosol] + H+ [cytosol]. D-galactonate transport via proton symport, reversible, periplasmatic, no gene assigned.
- D-Galactarate [extracellular space] ⇌ D-Galactarate [periplasm]. D-Galactarate diffusion extracellular to periplasm, no gene assigned.
- D-Galactarate [periplasm] + H+ [periplasm] ⇌ D-Galactarate [cytosol] + H+ [cytosol]. galactarate transport in via proton symport, periplasmatic, no gene assigned.
- galactitol [extracellular space] ⇌ galactitol [periplasm]. galactitol diffusion extracellular to periplasm, no gene assigned.
- galactitol [periplasm] + Phosphoenolpyruvate [cytosol] → Galactitol 1-phosphate [cytosol] + Pyruvate [cytosol]. Galactitol transport via PEP:Pyr PTS, periplasmatic, no gene assigned.
- D-Glucosamine [extracellular space] ⇌ D-Glucosamine [periplasm]. D-Glucosamine diffusion extracellular to periplasm, no gene assigned.
- D-Glucosamine [periplasm] + Phosphoenolpyruvate [cytosol] → D-Glucosamine 6-phosphate [cytosol] + Pyruvate [cytosol]. D-glucosamine transport via PEP:Pyr PTS, periplasmatic, no gene assigned.
- D-gluconate [extracellular space] ⇌ D-gluconate [periplasm]. D-gluconate diffusion extracellular to periplasm, no gene assigned.
- D-glucarate(2-) [extracellular space] ⇌ D-glucarate(2-) [periplasm]. D-glucarate(2-) diffusion extracellular to periplasm, no gene assigned.
- D-glucarate(2-) [periplasm] + H+ [periplasm] ⇌ D-glucarate(2-) [cytosol] + H+ [cytosol]. glucarate transport in via proton symport, periplasmatic, no gene assigned.
- D-glucose [extracellular space] ⇌ D-glucose [periplasm]. D-glucose diffusion extracellular to periplasm, no gene assigned.
- ATP [cytosol] + D-glucose [periplasm] + H2O [cytosol] → ADP [cytosol] + D-glucose [cytosol] + H+ [cytosol] + phosphate [cytosol]. D-glucose transport via ABC system, periplasmatic (EC 3.6.3.17), no gene assigned.
- D-glucose [periplasm] + Phosphoenolpyruvate [cytosol] → D-Glucose 6-phosphate [cytosol] + Pyruvate [cytosol]. D-glucose transport via PEP:Pyr PTS, periplasmatic, no gene assigned.
- L-glutamate [extracellular space] ⇌ L-glutamate [periplasm]. L-glutamate diffusion extracellular to periplasm, no gene assigned.
- ATP [cytosol] + L-glutamate [periplasm] + H2O [cytosol] → ADP [cytosol] + L-glutamate [cytosol] + H+ [cytosol] + phosphate [cytosol]. L-glutamate transport via ABC system, periplasmatic (EC 3.6.3.21), no gene assigned.
- L-glutamate [periplasm] + H+ [periplasm] ⇌ L-glutamate [cytosol] + H+ [cytosol]. L-glutamate transport via proton symport, reversible, periplasmatic, no gene assigned.
- L-glutamate [periplasm] + Sodium [periplasm] ⇌ L-glutamate [cytosol] + Sodium [cytosol]. Na+/glutamate symport (reversible), periplasmatic, no gene assigned.
- Glycyl-L-asparagine [extracellular space] ⇌ Glycyl-L-asparagine [periplasm]. Glycyl-L-asparagine diffusion extracellular to periplasm, no gene assigned.
- ATP [cytosol] + Glycyl-L-asparagine [periplasm] + H2O [cytosol] → ADP [cytosol] + Glycyl-L-asparagine [cytosol] + H+ [cytosol] + phosphate [cytosol]. Glycyl-L-asparagine transport via ABC system, periplasmatic, no gene assigned.
- Glycyl-L-aspartate [extracellular space] ⇌ Glycyl-L-aspartate [periplasm]. Glycyl-L-aspartate diffusion extracellular to periplasm, no gene assigned.
- ATP [cytosol] + Glycyl-L-aspartate [periplasm] + H2O [cytosol] → ADP [cytosol] + Glycyl-L-aspartate [cytosol] + H+ [cytosol] + phosphate [cytosol]. Glycyl-L-aspartate transport via ABC system, periplasmatic, no gene assigned.
- glycine betaine [extracellular space] ⇌ glycine betaine [periplasm]. glycine betaine diffusion extracellular to periplasm, no gene assigned.
- ATP [cytosol] + glycine betaine [periplasm] + H2O [cytosol] → ADP [cytosol] + glycine betaine [cytosol] + H+ [cytosol] + phosphate [cytosol]. Glycine betaine transport via ABC system, periplasmatic, no gene assigned.
- Gly-Cys [extracellular space] ⇌ Gly-Cys [periplasm]. Gly-Cys diffusion extracellular to periplasm, no gene assigned.
- ATP [cytosol] + Gly-Cys [periplasm] + H2O [cytosol] → ADP [cytosol] + Gly-Cys [cytosol] + H+ [cytosol] + phosphate [cytosol]. Gly-Cys ABC transporter, periplasmatic, no gene assigned.
- Glycyl-L-glutamine [extracellular space] ⇌ Glycyl-L-glutamine [periplasm]. Glycyl-L-glutamine diffusion extracellular to periplasm, no gene assigned.
- ATP [cytosol] + Glycyl-L-glutamine [periplasm] + H2O [cytosol] → ADP [cytosol] + Glycyl-L-glutamine [cytosol] + H+ [cytosol] + phosphate [cytosol]. Glycyl-L-glutamine transport via ABC system, periplasmatic, no gene assigned.
- Glycyl-L-glutamate [extracellular space] ⇌ Glycyl-L-glutamate [periplasm]. Glycyl-L-glutamate diffusion extracellular to periplasm, no gene assigned.
- ATP [cytosol] + Glycyl-L-glutamate [periplasm] + H2O [cytosol] → ADP [cytosol] + Glycyl-L-glutamate [cytosol] + H+ [cytosol] + phosphate [cytosol]. Glycyl-L-glutamate transport via ABC system, periplasmatic, no gene assigned.
- Glycylleucine [extracellular space] ⇌ Glycylleucine [periplasm]. Glycylleucine diffusion extracellular to periplasm, no gene assigned.
- Glycylleucine [periplasm] + H+ [periplasm] → Glycylleucine [cytosol] + H+ [cytosol]. Transport of Glycylleucine by the Apical Pept1 Amino Acid Transporters, periplasmatic, no gene assigned.
- Glycyl-L-methionine [extracellular space] ⇌ Glycyl-L-methionine [periplasm]. Glycyl-L-methionine diffusion extracellular to periplasm, no gene assigned.
- ATP [cytosol] + Glycyl-L-methionine [periplasm] + H2O [cytosol] → ADP [cytosol] + Glycyl-L-methionine [cytosol] + H+ [cytosol] + phosphate [cytosol]. Glycyl-L-methionine transport via ABC system, periplasmatic, no gene assigned.
- Glycylphenylalanine [extracellular space] ⇌ Glycylphenylalanine [periplasm]. Glycylphenylalanine diffusion extracellular to periplasm, no gene assigned.
- ATP [cytosol] + Glycylphenylalanine [periplasm] + H2O [cytosol] → ADP [cytosol] + Glycylphenylalanine [cytosol] + H+ [cytosol] + phosphate [cytosol]. Glycyl-L-phenylalanine transport via ABC system, periplasmatic, no gene assigned.
- Glycylproline [extracellular space] ⇌ Glycylproline [periplasm]. Glycylproline diffusion extracellular to periplasm, no gene assigned.
- ATP [cytosol] + Glycylproline [periplasm] + H2O [cytosol] → ADP [cytosol] + Glycylproline [cytosol] + H+ [cytosol] + phosphate [cytosol]. Glycyl-L-proline transport via ABC system, periplasmatic, no gene assigned.